superpathway of glyoxylate cycle and fatty acid degradation in Parasutterella excrementihominis YIT 11859
Subsystem of Generated by homology with MetaCyc database (JunGeng/Microbiota-D3), a genome-scale metabolic model of Parasutterella excrementihominis YIT 11859. It holds 3 reactions and 8 genes.

1. fumarase;fumarate hydratase;fumarase C;fumarase A;fumarase B (FUMHYDR-RXN), EC 4.2.1.2
   (S)-malate <=> fumarate + H2O  (system)
   Genes: HMPREF9439_RS00650 or HMPREF9439_RS02545 or HMPREF9439_RS03885 or HMPREF9439_RS03905 or HMPREF9439_RS03910 or HMPREF9439_RS06805

2. malate dehydrogenase;malate dehydrogenase (NAD-linked);malate dehydrogenase (NAD) (MALATE-DEH-RXN), EC 1.1.1.37
   (S)-malate + NAD+ <=> NADH + oxaloacetate + H+  (system)
   Genes: HMPREF9439_RS05895

3. phosphoenolpyruvate carboxykinase (ATP) (PEPCARBOXYKIN-RXN), EC 4.1.1.49
   ATP + oxaloacetate => ADP + CO2 + phosphoenolpyruvate  (system)
   Genes: pckA